Organism: Escherichia coli (strain ATCC 8739 / DSM 1576 / Crooks)
Category: Metabolite Pathway / Metabolic
Propagated by homology from SMP0641353

Description:
Phospholipids are membrane components in E. coli. The major phospholipids of E. coli are phosphatidylethanolamine, phosphatidylglycerol, and cardiolipin. All phospholipids contain sn-glycerol-3-phosphate esterified with fatty acids at the sn-1 and sn-2 positions. The reaction starts from a glycerone phosphate (dihydroxyacetone phosphate) produced in glycolysis. The glycerone phosphate is transformed into an sn-glycerol 3-phosphate (glycerol 3 phosphate) by NADPH-driven glycerol-3-phosphate dehydrogenase. sn-Glycerol 3-phosphate is transformed to a 1-acyl-sn-glycerol 3-phosphate (lysophosphatidic acid). This can be achieved by an sn-glycerol-3-phosphate acyltransferase that interacts either with a long-chain acyl-CoA or with an acyl-[acp]. The 1-acyl-sn-glycerol 3-phosphate is transformed into a 1,2-diacyl-sn-glycerol 3-phosphate (phosphatidic acid) through a 1-acylglycerol-3-phosphate O-acyltransferase. This compound is then converted into a CPD-diacylglycerol through a CTP phosphatidate cytididyltransferase. CPD-diacylglycerol can be transformed either into an L-1-phosphatidylserine or an L-1-phosphatidylglycerol-phosphate through a phosphatidylserine synthase or a phosphatidylglycerophosphate synthase, respectively. The L-1-phosphatidylserine transforms into L-1-phosphatidylethanolamine through a phosphatidylserine decarboxylase. On the other hand, L-1-phosphatidylglycerol-phosphate gets transformed into an L-1-phosphatidyl-glycerol through a phosphatidylglycerophosphatase. These 2 products combine to produce a cardiolipin and an ethanolamine. The L-1 phosphatidyl-glycerol can also interact with cardiolipin synthase resulting in a glycerol and a cardiolipin.

References:
PMID 8041620, PMID 9278503, PMID 16738553, PMID 10074094, PMID 6251087, PMID 6997313, PMID 1557036, PMID 2995358, PMID 2002065, PMID 9205837, PMID 3042771, PMID 7610040, PMID 2846511, PMID 8940025, PMID 9097039, PMID 2846510, PMID 8905232

Pathway: Cardiolipin Biosynthesis CL(10:0(3-OH)/16:0/10:0(3-OH)/16:0) (SMP0669011)